De Novo Triacylglycerol Biosynthesis TG(20:0/i-19:0/i-16:0) (SMP0034294, PW035196)

Organism: Homo sapiens
Category: Metabolite Pathway / Metabolic

Description
A triglyceride (TG, triacylglycerol, TAG, or triacylglyceride) is an ester derived from glycerol and three fatty acids. Triglycerides are the main constituents of body fat in humans and other animals, as well as vegetable fat. They are also present in the blood to enable the bidirectional transference of adipose fat and blood glucose from the liver, and are a major component of human skin oils. (Wikipedia) De novo biosynthesis of triglycerides is also known as the phosphatidic acid pathway, and it is mainly associated with the liver and adipose tissue. All membrane-localized enzymes are coloured dark green in the image. First, dihydroxyacetone phosphate (or glycerone phosphate) from glycolysis is used by the cytosolic enzyme glycerol-3-phosphate dehydrogenase [NAD(+)] to synthesize sn-glycerol 3-phosphate. Second, the mitochondrial outer membrane enzyme glycerol-3-phosphate acyltransferase esterifies an acyl-group to the sn-1 position of sn-glycerol 3-phosphate to form 1-acyl-sn-glycerol 3-phosphate (lysophosphatidic acid or LPA). The next three steps are localized to the endoplasmic reticulum membrane. The enzyme 1-acyl-sn-glycerol-3-phosphate acyltransferase converts LPA into phosphatidic acid (1,2-diacyl-sn-glycerol 3-phosphate) by esterifying an acyl-group to the sn-2 position of the glycerol backbone. Next, magnesium-dependent phosphatidate phosphatase catalyzes the conversion of phosphatidic acid into diacylglycerol. Last, the enzyme diacylglycerol O-acyltransferase synthesizes triacylglycerol from diacylglycerol and a fatty acyl-CoA.

Steps
1. NADH + Dihydroxyacetone phosphate + Hydrogen Ion => NAD + Glycerol 3-phosphate; enzyme: Glycerol-3-phosphate dehydrogenase [NAD(+)], cytoplasmic (GPD1)
2. Eicosanoyl-CoA + Glycerol 3-phosphate => Coenzyme A + LPA(20:0/0:0); enzyme: Glycerol-3-phosphate acyltransferase 1, mitochondrial (GPAM)
3. LPA(20:0/0:0) + Isononadecanoyl-CoA => Coenzyme A + PA(20:0/i-19:0); enzyme: 1-acyl-sn-glycerol-3-phosphate acyltransferase alpha (AGPAT1)
4. PA(20:0/i-19:0) + Water => Phosphate + DG(20:0/i-19:0/0:0); enzyme: Phosphatidate phosphatase LPIN1 (LPIN1)
5. Isohexadecanoyl-CoA + DG(20:0/i-19:0/0:0) => Coenzyme A + TG(20:0/i-19:0/i-16:0); enzyme: Diacylglycerol O-acyltransferase 1 (DGAT1)

Linked pathways
Glycolysis via Dihydroxyacetone phosphate

Proteins
Glycerol-3-phosphate acyltransferase 1, mitochondrial (GPAM, Q9HCL2); Glycerol-3-phosphate dehydrogenase [NAD(+)], cytoplasmic (GPD1, P21695); 1-acyl-sn-glycerol-3-phosphate acyltransferase alpha (AGPAT1, Q99943); Diacylglycerol O-acyltransferase 1 (DGAT1, O75907); Phosphatidate phosphatase LPIN1 (LPIN1, Q14693)

Metabolites
Coenzyme A; DG(20:0/i-19:0/0:0); Dihydroxyacetone phosphate; Eicosanoyl-CoA; Glycerol 3-phosphate; Hydrogen Ion; Isohexadecanoyl-CoA; Isononadecanoyl-CoA; LPA(20:0/0:0); NAD; NADH; PA(20:0/i-19:0); Phosphate; TG(20:0/i-19:0/i-16:0); Water

References
PMID 18238778, PMID 21873652, PMID 16214399, PMID 8944226, PMID 24549054, PMID 7772607, PMID 14702039, PMID 17974005